One subsystem of ecModel_batch (SysBioChalmers/EnzymeConstrained_humanModels), a genome-scale metabolic model of Homo sapiens: 113 reactions and 33 genes.

reaction | equation | compartment | EC | gene rule | PMID
(arm) | H+ + linoleoyl-CoA + NADPH + O2 → pmet_HMR_2368 | cytosol | - | FADS2 or FADS1 or FADS3 | -
(No1) | 0.0073409 prot_O95864 [extracellular] + pmet_HMR_2368 [cytosol] → gamma-linolenoyl-CoA [cytosol] + 2 H2O [cytosol] + NADP+ [cytosol] | several | - | FADS2 | -
(arm) | gamma-linolenoyl-CoA + H+ + malonyl-CoA → pmet_HMR_2371 | cytosol | - | ELOVL5 or ELOVL1 or ELOVL4 or ELOVL6 or ELOVL2 | -
(No1) | 0.00010288 prot_Q9NYP7 [extracellular] + pmet_HMR_2371 [cytosol] → 3-oxo-dihomo-gamma-linolenoyl-CoA [cytosol] + CO2 [cytosol] + CoA [cytosol] | several | - | ELOVL5 | -
HMR 2374 | 3-oxo-dihomo-gamma-linolenoyl-CoA + H+ + NADPH → 3(S)-hydroxy-dihomo-gamma-linolenoyl-CoA + NADP+ | cytosol | - | - | -
HMR 2376 | 3(S)-hydroxy-dihomo-gamma-linolenoyl-CoA → H2O + trans-2-cis,cis,cis-8,11,14-eicosatetraenoyl-CoA | cytosol | - | - | -
(No1) | H+ [cytosol] + NADPH [cytosol] + trans-2-cis,cis,cis-8,11,14-eicosatetraenoyl-CoA [cytosol] + 0.0016244 prot_Q9NZ01 [extracellular] → dihomo-gamma-linolenoyl-CoA [cytosol] + NADP+ [cytosol] | several | - | TECR | -
(arm) | dihomo-gamma-linolenoyl-CoA + H+ + NADPH + O2 → pmet_HMR_2380 | cytosol | - | FADS2 or FADS1 or FADS3 | -
(No1) | 0.0073409 prot_O95864 [extracellular] + pmet_HMR_2380 [cytosol] → arachidonyl-CoA [cytosol] + 2 H2O [cytosol] + NADP+ [cytosol] | several | - | FADS2 | -
(arm) | arachidonyl-CoA + H+ + malonyl-CoA → pmet_HMR_2383 | cytosol | - | ELOVL5 or ELOVL1 or ELOVL4 or ELOVL6 or ELOVL2 | -
(No1) | 0.00010288 prot_Q9NYP7 [extracellular] + pmet_HMR_2383 [cytosol] → 3-oxo-docosa-7,10,13,16-all-cis-tetraenoyl-CoA [cytosol] + CO2 [cytosol] + CoA [cytosol] | several | - | ELOVL5 | -
(No1) | 3-oxo-docosa-7,10,13,16-all-cis-tetraenoyl-CoA [cytosol] + H+ [cytosol] + NADPH [cytosol] + 4.7893e-05 prot_Q53GQ0 [extracellular] → 3(S)-hydroxy-docosa-7,10,13,16-all-cis-tetraenoyl-CoA [cytosol] + NADP+ [cytosol] | several | - | HSD17B12 | -
(arm) | 3(S)-hydroxy-docosa-7,10,13,16-all-cis-tetraenoyl-CoA → pmet_HMR_2389 | cytosol | - | HACD3 or HIGD2A or HACD1 or HACD4 or HACD2 | -
(No1) | 6.6138e-11 prot_Q9P035 [extracellular] + pmet_HMR_2389 [cytosol] → (2E,7Z,10Z,13Z,16Z)-docosapentaenoyl-CoA [cytosol] + H2O [cytosol] | several | - | HACD3 | -
(No2) | 6.6138e-11 prot_Q9BW72 [extracellular] + pmet_HMR_2389 [cytosol] → (2E,7Z,10Z,13Z,16Z)-docosapentaenoyl-CoA [cytosol] + H2O [cytosol] | several | - | HIGD2A | -
(No3) | 6.6138e-11 prot_B0YJ81 [extracellular] + pmet_HMR_2389 [cytosol] → (2E,7Z,10Z,13Z,16Z)-docosapentaenoyl-CoA [cytosol] + H2O [cytosol] | several | - | HACD1 | -
(No4) | 6.6138e-11 prot_Q5VWC8 [extracellular] + pmet_HMR_2389 [cytosol] → (2E,7Z,10Z,13Z,16Z)-docosapentaenoyl-CoA [cytosol] + H2O [cytosol] | several | - | HACD4 | -
(No5) | 6.6138e-11 prot_Q6Y1H2 [extracellular] + pmet_HMR_2389 [cytosol] → (2E,7Z,10Z,13Z,16Z)-docosapentaenoyl-CoA [cytosol] + H2O [cytosol] | several | - | HACD2 | -
(No2) | 0.00010288 prot_Q9BW60 [extracellular] + pmet_HMR_2383 [cytosol] → 3-oxo-docosa-7,10,13,16-all-cis-tetraenoyl-CoA [cytosol] + CO2 [cytosol] + CoA [cytosol] | several | - | ELOVL1 | -
(No3) | 0.00010288 prot_Q9GZR5 [extracellular] + pmet_HMR_2383 [cytosol] → 3-oxo-docosa-7,10,13,16-all-cis-tetraenoyl-CoA [cytosol] + CO2 [cytosol] + CoA [cytosol] | several | - | ELOVL4 | -
(No4) | 0.00010288 prot_Q9H5J4 [extracellular] + pmet_HMR_2383 [cytosol] → 3-oxo-docosa-7,10,13,16-all-cis-tetraenoyl-CoA [cytosol] + CO2 [cytosol] + CoA [cytosol] | several | - | ELOVL6 | -
(No5) | 0.00010288 prot_Q9NXB9 [extracellular] + pmet_HMR_2383 [cytosol] → 3-oxo-docosa-7,10,13,16-all-cis-tetraenoyl-CoA [cytosol] + CO2 [cytosol] + CoA [cytosol] | several | - | ELOVL2 | -
(No2) | 0.00079365 prot_O60427 [extracellular] + pmet_HMR_2380 [cytosol] → arachidonyl-CoA [cytosol] + 2 H2O [cytosol] + NADP+ [cytosol] | several | - | FADS1 | -
(No3) | 0.00079365 prot_Q9Y5Q0 [extracellular] + pmet_HMR_2380 [cytosol] → arachidonyl-CoA [cytosol] + 2 H2O [cytosol] + NADP+ [cytosol] | several | - | FADS3 | -
(arm) | dihomo-gamma-linolenoyl-CoA + H+ + malonyl-CoA → pmet_HMR_2415 | cytosol | - | ELOVL5 or ELOVL1 or ELOVL4 or ELOVL6 or ELOVL2 | -
(No1) | 0.00010288 prot_Q9NYP7 [extracellular] + pmet_HMR_2415 [cytosol] → 3-oxo-docosa-cis,cis,cis-10,13,16-trienoyl-CoA [cytosol] + CO2 [cytosol] + CoA [cytosol] | several | - | ELOVL5 | -
(No1) | 3-oxo-docosa-cis,cis,cis-10,13,16-trienoyl-CoA [cytosol] + H+ [cytosol] + NADPH [cytosol] + 4.7893e-05 prot_Q53GQ0 [extracellular] → 3(S)-hydroxy-10,13,16-all-cis-docosatrienoyl-CoA [cytosol] + NADP+ [cytosol] | several | - | HSD17B12 | -
(arm) | 3(S)-hydroxy-10,13,16-all-cis-docosatrienoyl-CoA → pmet_HMR_2419 | cytosol | - | HACD3 or HIGD2A or HACD1 or HACD4 or HACD2 | -
(No1) | 6.6138e-11 prot_Q9P035 [extracellular] + pmet_HMR_2419 [cytosol] → H2O [cytosol] + trans,cis,cis,cis-2,10,13,16-docosatetraenoyl-CoA [cytosol] | several | - | HACD3 | -
(No1) | H+ [cytosol] + NADPH [cytosol] + trans,cis,cis,cis-2,10,13,16-docosatetraenoyl-CoA [cytosol] + 0.0016244 prot_Q9NZ01 [extracellular] → 10,13,16-docosatrienoyl-CoA [cytosol] + NADP+ [cytosol] | several | - | TECR | -
(No2) | 6.6138e-11 prot_Q9BW72 [extracellular] + pmet_HMR_2419 [cytosol] → H2O [cytosol] + trans,cis,cis,cis-2,10,13,16-docosatetraenoyl-CoA [cytosol] | several | - | HIGD2A | -
(No3) | 6.6138e-11 prot_B0YJ81 [extracellular] + pmet_HMR_2419 [cytosol] → H2O [cytosol] + trans,cis,cis,cis-2,10,13,16-docosatetraenoyl-CoA [cytosol] | several | - | HACD1 | -
(No4) | 6.6138e-11 prot_Q5VWC8 [extracellular] + pmet_HMR_2419 [cytosol] → H2O [cytosol] + trans,cis,cis,cis-2,10,13,16-docosatetraenoyl-CoA [cytosol] | several | - | HACD4 | -
(No5) | 6.6138e-11 prot_Q6Y1H2 [extracellular] + pmet_HMR_2419 [cytosol] → H2O [cytosol] + trans,cis,cis,cis-2,10,13,16-docosatetraenoyl-CoA [cytosol] | several | - | HACD2 | -
(No2) | 0.00010288 prot_Q9BW60 [extracellular] + pmet_HMR_2415 [cytosol] → 3-oxo-docosa-cis,cis,cis-10,13,16-trienoyl-CoA [cytosol] + CO2 [cytosol] + CoA [cytosol] | several | - | ELOVL1 | -
(No3) | 0.00010288 prot_Q9GZR5 [extracellular] + pmet_HMR_2415 [cytosol] → 3-oxo-docosa-cis,cis,cis-10,13,16-trienoyl-CoA [cytosol] + CO2 [cytosol] + CoA [cytosol] | several | - | ELOVL4 | -
(No4) | 0.00010288 prot_Q9H5J4 [extracellular] + pmet_HMR_2415 [cytosol] → 3-oxo-docosa-cis,cis,cis-10,13,16-trienoyl-CoA [cytosol] + CO2 [cytosol] + CoA [cytosol] | several | - | ELOVL6 | -
(No5) | 0.00010288 prot_Q9NXB9 [extracellular] + pmet_HMR_2415 [cytosol] → 3-oxo-docosa-cis,cis,cis-10,13,16-trienoyl-CoA [cytosol] + CO2 [cytosol] + CoA [cytosol] | several | - | ELOVL2 | -
(No2) | 0.00010288 prot_Q9BW60 [extracellular] + pmet_HMR_2371 [cytosol] → 3-oxo-dihomo-gamma-linolenoyl-CoA [cytosol] + CO2 [cytosol] + CoA [cytosol] | several | - | ELOVL1 | -
(No3) | 0.00010288 prot_Q9GZR5 [extracellular] + pmet_HMR_2371 [cytosol] → 3-oxo-dihomo-gamma-linolenoyl-CoA [cytosol] + CO2 [cytosol] + CoA [cytosol] | several | - | ELOVL4 | -
(No4) | 0.00010288 prot_Q9H5J4 [extracellular] + pmet_HMR_2371 [cytosol] → 3-oxo-dihomo-gamma-linolenoyl-CoA [cytosol] + CO2 [cytosol] + CoA [cytosol] | several | - | ELOVL6 | -
(No5) | 0.00010288 prot_Q9NXB9 [extracellular] + pmet_HMR_2371 [cytosol] → 3-oxo-dihomo-gamma-linolenoyl-CoA [cytosol] + CO2 [cytosol] + CoA [cytosol] | several | - | ELOVL2 | -
(No2) | 0.00079365 prot_O60427 [extracellular] + pmet_HMR_2368 [cytosol] → gamma-linolenoyl-CoA [cytosol] + 2 H2O [cytosol] + NADP+ [cytosol] | several | - | FADS1 | -
(No3) | 0.00079365 prot_Q9Y5Q0 [extracellular] + pmet_HMR_2368 [cytosol] → gamma-linolenoyl-CoA [cytosol] + 2 H2O [cytosol] + NADP+ [cytosol] | several | - | FADS3 | -
(arm) | (7Z,10Z,13Z,16Z)-docosatetraenoyl-CoA + H+ + malonyl-CoA → pmet_HMR_2395 | cytosol | - | ELOVL5 or ELOVL1 or ELOVL4 or ELOVL6 or ELOVL2 | -
(No1) | 0.00010288 prot_Q9NYP7 [extracellular] + pmet_HMR_2395 [cytosol] → 3-oxo-tetracosa-9,12,15,18-all-cis-tetraenoyl-CoA [cytosol] + CO2 [cytosol] + CoA [cytosol] | several | - | ELOVL5 | -
(No1) | 3-oxo-tetracosa-9,12,15,18-all-cis-tetraenoyl-CoA [cytosol] + H+ [cytosol] + NADPH [cytosol] + 4.7893e-05 prot_Q53GQ0 [extracellular] → 3(S)-hydroxy-tetracosa-12,15,18,21-all-cis-tetraenoyl-CoA [cytosol] + NADP+ [cytosol] | several | - | HSD17B12 | -
(arm) | 3(S)-hydroxy-tetracosa-12,15,18,21-all-cis-tetraenoyl-CoA → pmet_HMR_2399 | cytosol | - | HACD3 or HIGD2A or HACD1 or HACD4 or HACD2 | -
(No1) | 6.6138e-11 prot_Q9P035 [extracellular] + pmet_HMR_2399 [cytosol] → 2-trans-9,12,15,18-all-cis-tetracosapentaenoyl-CoA [cytosol] + H2O [cytosol] | several | - | HACD3 | -
(No1) | 2-trans-9,12,15,18-all-cis-tetracosapentaenoyl-CoA [cytosol] + H+ [cytosol] + NADPH [cytosol] + 0.0016244 prot_Q9NZ01 [extracellular] → (9Z,12Z,15Z,18Z)-tetracosatetraenoyl-CoA [cytosol] + NADP+ [cytosol] | several | - | TECR | -
(No2) | 6.6138e-11 prot_Q9BW72 [extracellular] + pmet_HMR_2399 [cytosol] → 2-trans-9,12,15,18-all-cis-tetracosapentaenoyl-CoA [cytosol] + H2O [cytosol] | several | - | HIGD2A | -
(No3) | 6.6138e-11 prot_B0YJ81 [extracellular] + pmet_HMR_2399 [cytosol] → 2-trans-9,12,15,18-all-cis-tetracosapentaenoyl-CoA [cytosol] + H2O [cytosol] | several | - | HACD1 | -
(No4) | 6.6138e-11 prot_Q5VWC8 [extracellular] + pmet_HMR_2399 [cytosol] → 2-trans-9,12,15,18-all-cis-tetracosapentaenoyl-CoA [cytosol] + H2O [cytosol] | several | - | HACD4 | -
(No5) | 6.6138e-11 prot_Q6Y1H2 [extracellular] + pmet_HMR_2399 [cytosol] → 2-trans-9,12,15,18-all-cis-tetracosapentaenoyl-CoA [cytosol] + H2O [cytosol] | several | - | HACD2 | -
(No2) | 0.00010288 prot_Q9BW60 [extracellular] + pmet_HMR_2395 [cytosol] → 3-oxo-tetracosa-9,12,15,18-all-cis-tetraenoyl-CoA [cytosol] + CO2 [cytosol] + CoA [cytosol] | several | - | ELOVL1 | -
(No3) | 0.00010288 prot_Q9GZR5 [extracellular] + pmet_HMR_2395 [cytosol] → 3-oxo-tetracosa-9,12,15,18-all-cis-tetraenoyl-CoA [cytosol] + CO2 [cytosol] + CoA [cytosol] | several | - | ELOVL4 | -
(No4) | 0.00010288 prot_Q9H5J4 [extracellular] + pmet_HMR_2395 [cytosol] → 3-oxo-tetracosa-9,12,15,18-all-cis-tetraenoyl-CoA [cytosol] + CO2 [cytosol] + CoA [cytosol] | several | - | ELOVL6 | -
(No5) | 0.00010288 prot_Q9NXB9 [extracellular] + pmet_HMR_2395 [cytosol] → 3-oxo-tetracosa-9,12,15,18-all-cis-tetraenoyl-CoA [cytosol] + CO2 [cytosol] + CoA [cytosol] | several | - | ELOVL2 | -
(arm) | (6Z,9Z,12Z,15Z,18Z)-tetracosapentaenoyl-CoA + O2 → pmet_HMR_2408 | peroxisome | - | ACOX3 or ACOX1 | -
(No1) | 12.8601 prot_O15254 [extracellular] + pmet_HMR_2408 [peroxisome] → H2O2 [peroxisome] + trans-2-all-cis-6,9,12,15,18-tetracosahexaenoyl-CoA [peroxisome] | several | - | ACOX3 | -
(No1) | H2O [peroxisome] + trans-2-all-cis-6,9,12,15,18-tetracosahexaenoyl-CoA [peroxisome] + 1.5288e-07 prot_P40939 [extracellular] + 1.5288e-07 prot_Q08426 [extracellular] + 1.5288e-07 prot_O75521 [extracellular] + 1.5288e-07 prot_P42126 [extracellular] → 3(S)-hydroxy-tetracosa-6,9,12,15,18-all-cis-pentaenoyl-CoA [peroxisome] | several | - | HADHA and EHHADH and ECI1 and ECI2 | -
(No1) | 3(S)-hydroxy-tetracosa-6,9,12,15,18-all-cis-pentaenoyl-CoA [peroxisome] + NAD+ [peroxisome] + 1.5288e-07 prot_Q08426 [extracellular] + 1.5288e-07 prot_P09110 [extracellular] + 1.5288e-07 prot_P51659 [extracellular] → 3-oxo-all-cis-6,9,12,15,18-tetracosapentaenoyl-CoA [peroxisome] + H+ [peroxisome] + NADH [peroxisome] | several | - | ACAA1 and EHHADH and HSD17B4 | -
(No2) | 12.8601 prot_Q15067 [extracellular] + pmet_HMR_2408 [peroxisome] → H2O2 [peroxisome] + trans-2-all-cis-6,9,12,15,18-tetracosahexaenoyl-CoA [peroxisome] | several | - | ACOX1 | -
(arm) | H+ + linoleoyl-CoA + malonyl-CoA → pmet_HMR_2423 | cytosol | - | ELOVL5 or ELOVL1 or ELOVL4 or ELOVL6 or ELOVL2 | -
(No1) | 0.00010288 prot_Q9NYP7 [extracellular] + pmet_HMR_2423 [cytosol] → 3-oxoeicosa-cis,cis-11,14-dienoyl-CoA [cytosol] + CO2 [cytosol] + CoA [cytosol] | several | - | ELOVL5 | -
(No1) | 3-oxoeicosa-cis,cis-11,14-dienoyl-CoA [cytosol] + H+ [cytosol] + NADPH [cytosol] + 4.7893e-05 prot_Q53GQ0 [extracellular] → (3S)-hydroxy-eicosa-cis,cis-11,14-dienoyl-CoA [cytosol] + NADP+ [cytosol] | several | - | HSD17B12 | -
(arm) | (3S)-hydroxy-eicosa-cis,cis-11,14-dienoyl-CoA → pmet_HMR_2428 | cytosol | - | HACD3 or HIGD2A or HACD1 or HACD4 or HACD2 | -
(No1) | 6.6138e-11 prot_Q9P035 [extracellular] + pmet_HMR_2428 [cytosol] → H2O [cytosol] + trans,cis,cis-2,11,14-eicosatrienoyl-CoA [cytosol] | several | - | HACD3 | -
(No1) | H+ [cytosol] + NADPH [cytosol] + trans,cis,cis-2,11,14-eicosatrienoyl-CoA [cytosol] + 0.0016244 prot_Q9NZ01 [extracellular] → (11Z,14Z)-eicosadienoyl-CoA [cytosol] + NADP+ [cytosol] | several | - | TECR | -
(arm) | (11Z,14Z)-eicosadienoyl-CoA + H+ + malonyl-CoA → pmet_HMR_2433 | cytosol | - | ELOVL5 or ELOVL1 or ELOVL4 or ELOVL6 or ELOVL2 | -
(No1) | 0.00010288 prot_Q9NYP7 [extracellular] + pmet_HMR_2433 [cytosol] → 3-oxodocasa-cis,cis-13,16-dienoyl-CoA [cytosol] + CO2 [cytosol] + CoA [cytosol] | several | - | ELOVL5 | -
(No1) | 3-oxodocasa-cis,cis-13,16-dienoyl-CoA [cytosol] + H+ [cytosol] + NADPH [cytosol] + 4.7893e-05 prot_Q53GQ0 [extracellular] → (3S)-hydroxy-docasa-cis,cis-13,16-dienoyl-CoA [cytosol] + NADP+ [cytosol] | several | - | HSD17B12 | -
(arm) | (3S)-hydroxy-docasa-cis,cis-13,16-dienoyl-CoA → pmet_HMR_2435 | cytosol | - | HACD3 or HIGD2A or HACD1 or HACD4 or HACD2 | -
(No1) | 6.6138e-11 prot_Q9P035 [extracellular] + pmet_HMR_2435 [cytosol] → H2O [cytosol] + trans,cis,cis-2,13,16-docasatrienoyl-CoA [cytosol] | several | - | HACD3 | -
(No1) | H+ [cytosol] + NADPH [cytosol] + trans,cis,cis-2,13,16-docasatrienoyl-CoA [cytosol] + 0.0016244 prot_Q9NZ01 [extracellular] → (13Z,16Z)-docosadienoyl-CoA [cytosol] + NADP+ [cytosol] | several | - | TECR | -
(No2) | 6.6138e-11 prot_Q9BW72 [extracellular] + pmet_HMR_2435 [cytosol] → H2O [cytosol] + trans,cis,cis-2,13,16-docasatrienoyl-CoA [cytosol] | several | - | HIGD2A | -
(No3) | 6.6138e-11 prot_B0YJ81 [extracellular] + pmet_HMR_2435 [cytosol] → H2O [cytosol] + trans,cis,cis-2,13,16-docasatrienoyl-CoA [cytosol] | several | - | HACD1 | -
(No4) | 6.6138e-11 prot_Q5VWC8 [extracellular] + pmet_HMR_2435 [cytosol] → H2O [cytosol] + trans,cis,cis-2,13,16-docasatrienoyl-CoA [cytosol] | several | - | HACD4 | -
(No5) | 6.6138e-11 prot_Q6Y1H2 [extracellular] + pmet_HMR_2435 [cytosol] → H2O [cytosol] + trans,cis,cis-2,13,16-docasatrienoyl-CoA [cytosol] | several | - | HACD2 | -
(No2) | 0.00010288 prot_Q9BW60 [extracellular] + pmet_HMR_2433 [cytosol] → 3-oxodocasa-cis,cis-13,16-dienoyl-CoA [cytosol] + CO2 [cytosol] + CoA [cytosol] | several | - | ELOVL1 | -
(No3) | 0.00010288 prot_Q9GZR5 [extracellular] + pmet_HMR_2433 [cytosol] → 3-oxodocasa-cis,cis-13,16-dienoyl-CoA [cytosol] + CO2 [cytosol] + CoA [cytosol] | several | - | ELOVL4 | -
(No4) | 0.00010288 prot_Q9H5J4 [extracellular] + pmet_HMR_2433 [cytosol] → 3-oxodocasa-cis,cis-13,16-dienoyl-CoA [cytosol] + CO2 [cytosol] + CoA [cytosol] | several | - | ELOVL6 | -
(No5) | 0.00010288 prot_Q9NXB9 [extracellular] + pmet_HMR_2433 [cytosol] → 3-oxodocasa-cis,cis-13,16-dienoyl-CoA [cytosol] + CO2 [cytosol] + CoA [cytosol] | several | - | ELOVL2 | -
(No2) | 6.6138e-11 prot_Q9BW72 [extracellular] + pmet_HMR_2428 [cytosol] → H2O [cytosol] + trans,cis,cis-2,11,14-eicosatrienoyl-CoA [cytosol] | several | - | HIGD2A | -
(No3) | 6.6138e-11 prot_B0YJ81 [extracellular] + pmet_HMR_2428 [cytosol] → H2O [cytosol] + trans,cis,cis-2,11,14-eicosatrienoyl-CoA [cytosol] | several | - | HACD1 | -
(No4) | 6.6138e-11 prot_Q5VWC8 [extracellular] + pmet_HMR_2428 [cytosol] → H2O [cytosol] + trans,cis,cis-2,11,14-eicosatrienoyl-CoA [cytosol] | several | - | HACD4 | -
(No5) | 6.6138e-11 prot_Q6Y1H2 [extracellular] + pmet_HMR_2428 [cytosol] → H2O [cytosol] + trans,cis,cis-2,11,14-eicosatrienoyl-CoA [cytosol] | several | - | HACD2 | -
(No2) | 0.00010288 prot_Q9BW60 [extracellular] + pmet_HMR_2423 [cytosol] → 3-oxoeicosa-cis,cis-11,14-dienoyl-CoA [cytosol] + CO2 [cytosol] + CoA [cytosol] | several | - | ELOVL1 | -
(No3) | 0.00010288 prot_Q9GZR5 [extracellular] + pmet_HMR_2423 [cytosol] → 3-oxoeicosa-cis,cis-11,14-dienoyl-CoA [cytosol] + CO2 [cytosol] + CoA [cytosol] | several | - | ELOVL4 | -
(No4) | 0.00010288 prot_Q9H5J4 [extracellular] + pmet_HMR_2423 [cytosol] → 3-oxoeicosa-cis,cis-11,14-dienoyl-CoA [cytosol] + CO2 [cytosol] + CoA [cytosol] | several | - | ELOVL6 | -
(No5) | 0.00010288 prot_Q9NXB9 [extracellular] + pmet_HMR_2423 [cytosol] → 3-oxoeicosa-cis,cis-11,14-dienoyl-CoA [cytosol] + CO2 [cytosol] + CoA [cytosol] | several | - | ELOVL2 | -
(arm) | FAD + gamma-linolenoyl-CoA → pmet_HMR_3452 | mitochondria | - | ACADVL or ACADM or ACAD9 | -
(No1) | 6.825e-06 prot_P49748 [extracellular] + pmet_HMR_3452 [mitochondria] → (2E,6Z,9Z,12Z)-octadecatetraenoyl-CoA [mitochondria] + FADH2 [mitochondria] | several | - | ACADVL | -
(No1) | (2E,6Z,9Z,12Z)-octadecatetraenoyl-CoA [mitochondria] + H2O [mitochondria] + 4.9017e-08 prot_P30084 [extracellular] + 4.9017e-08 prot_P40939 [extracellular] + 4.9017e-08 prot_Q08426 [extracellular] → 3(S)-hydroxy-(6Z,9Z,12Z)-octadecatrienoyl-CoA [mitochondria] | several | - | HADHA and EHHADH and ECHS1 | -
(No1) | 3(S)-hydroxy-(6Z,9Z,12Z)-octadecatrienoyl-CoA [mitochondria] + NAD+ [mitochondria] + 1.5288e-07 prot_P40939 [extracellular] + 1.5288e-07 prot_Q16836 [extracellular] + 1.5288e-07 prot_Q99714 [extracellular] → 3-oxo-(6Z,9Z,12Z)-octadecatrienoyl-CoA [mitochondria] + H+ [mitochondria] + NADH [mitochondria] | several | - | HSD17B10 and HADHA and HADH | -
(reversible) (No1) | 3-oxo-(6Z,9Z,12Z)-octadecatrienoyl-CoA [mitochondria] + H+ [mitochondria] + NADH [mitochondria] + 5.4466e-07 prot_P40939 [extracellular] + 5.4466e-07 prot_Q16836 [extracellular] + 5.4466e-07 prot_Q99714 [extracellular] → 3(S)-hydroxy-(6Z,9Z,12Z)-octadecatrienoyl-CoA [mitochondria] + NAD+ [mitochondria] | several | - | HSD17B10 and HADHA and HADH | -
(reversible) (No1) | 3-oxo-(6Z,9Z,12Z)-octadecatrienoyl-CoA [mitochondria] + CoA [mitochondria] + 1.8769e-05 prot_P40939 [extracellular] + 1.8769e-05 prot_P42765 [extracellular] + 1.8769e-05 prot_P55084 [extracellular] → (4Z,7Z,10Z)-hexadecatrienoyl-CoA [mitochondria] + acetyl-CoA [mitochondria] | several | - | HADHA and HADHB and ACAA2 | -
(No1) | (4Z,7Z,10Z)-hexadecatrienoyl-CoA [mitochondria] + acetyl-CoA [mitochondria] + 0.00019841 prot_P40939 [extracellular] + 0.00019841 prot_P42765 [extracellular] + 0.00019841 prot_P55084 [extracellular] → 3-oxo-(6Z,9Z,12Z)-octadecatrienoyl-CoA [mitochondria] + CoA [mitochondria] | several | - | HADHA and HADHB and ACAA2 | -
(arm) | (4Z,7Z,10Z)-hexadecatrienoyl-CoA + O2 → pmet_HMR_3456 | mitochondria | - | ACADVL or ACADM or ACAD9 | -
(No1) | 6.825e-06 prot_P49748 [extracellular] + pmet_HMR_3456 [mitochondria] → (2E,4Z,7Z,10Z)-hexadecatetraenoyl-CoA [mitochondria] + H2O2 [mitochondria] | several | - | ACADVL | -
(arm) | (2E,4Z,7Z,10Z)-hexadecatetraenoyl-CoA + H+ + NADPH → pmet_HMR_3457 | mitochondria | - | DECR1 or DECR2 | -
(No1) | pmet_HMR_3457 [mitochondria] + 2.924e-05 prot_Q16698 [extracellular] → (3Z,7Z,10Z)-hexadecatrienoyl-CoA [mitochondria] + NADP+ [mitochondria] | several | - | DECR1 | -
(arm) | (3Z,7Z,10Z)-hexadecatrienoyl-CoA → pmet_HMR_3458 | mitochondria | - | ECI1 or ECI2 | -
(No1) | 1.0175e-05 prot_P42126 [extracellular] + pmet_HMR_3458 [mitochondria] → trans,cis,cis-2,7,10-hexadecatrienoyl-CoA [mitochondria] | several | - | ECI1 | -
(No2) | 1.0175e-05 prot_O75521 [extracellular] + pmet_HMR_3458 [mitochondria] → trans,cis,cis-2,7,10-hexadecatrienoyl-CoA [mitochondria] | several | - | ECI2 | -
(reversible) (arm) | (3Z,7Z,10Z)-hexadecatrienoyl-CoA + NADP+ → pmet_HMR_3457_REV | mitochondria | - | DECR1 or DECR2 | -
(reversible) (No1) | 6.4094e-05 prot_Q16698 [extracellular] + pmet_HMR_3457_REV [mitochondria] → (2E,4Z,7Z,10Z)-hexadecatetraenoyl-CoA [mitochondria] + H+ [mitochondria] + NADPH [mitochondria] | several | - | DECR1 | -
(reversible) (No2) | 6.4094e-05 prot_Q9NUI1 [extracellular] + pmet_HMR_3457_REV [mitochondria] → (2E,4Z,7Z,10Z)-hexadecatetraenoyl-CoA [mitochondria] + H+ [mitochondria] + NADPH [mitochondria] | several | - | DECR2 | -
(No2) | pmet_HMR_3457 [mitochondria] + 2.924e-05 prot_Q9NUI1 [extracellular] → (3Z,7Z,10Z)-hexadecatrienoyl-CoA [mitochondria] + NADP+ [mitochondria] | several | - | DECR2 | -
(No2) | 1.4468e-05 prot_P11310 [extracellular] + pmet_HMR_3456 [mitochondria] → (2E,4Z,7Z,10Z)-hexadecatetraenoyl-CoA [mitochondria] + H2O2 [mitochondria] | several | - | ACADM | -
(No3) | 2.8637e-08 prot_Q9H845 [extracellular] + pmet_HMR_3456 [mitochondria] → (2E,4Z,7Z,10Z)-hexadecatetraenoyl-CoA [mitochondria] + H2O2 [mitochondria] | several | - | ACAD9 | -
(No2) | 1.4468e-05 prot_P11310 [extracellular] + pmet_HMR_3452 [mitochondria] → (2E,6Z,9Z,12Z)-octadecatetraenoyl-CoA [mitochondria] + FADH2 [mitochondria] | several | - | ACADM | -
(No3) | 2.8637e-08 prot_Q9H845 [extracellular] + pmet_HMR_3452 [mitochondria] → (2E,6Z,9Z,12Z)-octadecatetraenoyl-CoA [mitochondria] + FADH2 [mitochondria] | several | - | ACAD9 | -

Genes: FADS2, FADS1, FADS3, ELOVL5, ELOVL1, ELOVL4, ELOVL6, ELOVL2, TECR, HSD17B12, HACD3, HIGD2A, HACD1, HACD4, HACD2, ACOX3, ACOX1, HADHA, EHHADH, ECI1, ECI2, ACAA1, HSD17B4, ACADVL, ACADM, ACAD9, ECHS1, HSD17B10, HADH, HADHB, ACAA2, DECR1, DECR2

Subsystem: Omega-6 fatty acid metabolism